# Biosynthesis of nucleotide sugars - Streptomyces leeuwenhoekii
KEGG pathway sle01250
Organism: Streptomyces leeuwenhoekii (Prokaryotes > Bacteria > Actinomycetota > Streptomyces)
The steps and any description are KEGG's general ones. This genome's genes are matched to them by orthology.
Class: Pathway map

[UDP-MurNAc biosynthesis, Fru-6P => UDP-MurNAc (module M00995, complete in this genome)]
(1) D-Fructose 6-phosphate => D-Glucosamine 6-phosphate. L-Glutamine + D-Fructose 6-phosphate <=> L-Glutamate + D-Glucosamine 6-phosphate (R00768, EC 2.6.1.16). Catalysed by glutamine---fructose-6-phosphate transaminase (isomerizing): sle_25030, sle_29260, sle_44510.
(2) D-Glucosamine 6-phosphate => alpha-D-Glucosamine 1-phosphate. alpha-D-Glucosamine 1-phosphate <=> D-Glucosamine 6-phosphate (R02060, EC 5.4.2.10). Catalysed by phosphoglucosamine mutase: sle_29290.
(3) alpha-D-Glucosamine 1-phosphate => N-Acetyl-alpha-D-glucosamine 1-phosphate. Acetyl-CoA + alpha-D-Glucosamine 1-phosphate <=> CoA + N-Acetyl-alpha-D-glucosamine 1-phosphate (R05332, EC 2.3.1.157). Catalysed by bifunctional UDP-N-acetylglucosamine pyrophosphorylase / glucosamine-1-phosphate N-acetyltransferase: sle_41580.
(4) N-Acetyl-alpha-D-glucosamine 1-phosphate => UDP-N-acetyl-alpha-D-glucosamine. UTP + N-Acetyl-alpha-D-glucosamine 1-phosphate <=> Diphosphate + UDP-N-acetyl-alpha-D-glucosamine (R00416, EC 2.7.7.23). Catalysed by bifunctional UDP-N-acetylglucosamine pyrophosphorylase / glucosamine-1-phosphate N-acetyltransferase: sle_41580.
(5) UDP-N-acetyl-alpha-D-glucosamine => UDP-N-acetyl-3-(1-carboxyvinyl)-D-glucosamine. Phosphoenolpyruvate + UDP-N-acetyl-alpha-D-glucosamine <=> UDP-N-acetyl-3-(1-carboxyvinyl)-D-glucosamine + Orthophosphate (R00660, EC 2.5.1.7). Catalysed by UDP-N-acetylglucosamine 1-carboxyvinyltransferase: sle_17140, sle_43250.
(6) UDP-N-acetyl-3-(1-carboxyvinyl)-D-glucosamine => UDP-N-acetylmuramate. UDP-N-acetylmuramate + NAD+ <=> UDP-N-acetyl-3-(1-carboxyvinyl)-D-glucosamine + NADH + H+ (R03191, EC 1.3.1.98). Catalysed by UDP-N-acetylmuramate dehydrogenase: sle_29960. Alternatively: UDP-N-acetylmuramate + NADP+ <=> UDP-N-acetyl-3-(1-carboxyvinyl)-D-glucosamine + NADPH + H+ (R03192, EC 1.3.1.98). Catalysed by UDP-N-acetylmuramate dehydrogenase: sle_29960.

[UDP-Glc biosynthesis, Glc => UDP-Glc (module M00549, complete in this genome)]
(1) alpha-D-Glucose => alpha-D-Glucose 6-phosphate. ATP + alpha-D-Glucose <=> ADP + alpha-D-Glucose 6-phosphate (R01786, EC 2.7.1.2). Catalysed by glucokinase: sle_13980, sle_14200, sle_39050, sle_50130, sle_60310. Alternatively: Polyphosphate + alpha-D-Glucose <=> Polyphosphate + alpha-D-Glucose 6-phosphate (R02189, EC 2.7.1.63). Catalysed by polyphosphate glucokinase: sle_26530.
(2) alpha-D-Glucose 6-phosphate => D-Glucose 1-phosphate. D-Glucose 1-phosphate <=> alpha-D-Glucose 6-phosphate (R00959, EC 5.4.2.2). Catalysed by phosphoglucomutase: sle_66460.
(3) D-Glucose 1-phosphate => UDP-glucose. UTP + D-Glucose 1-phosphate <=> Diphosphate + UDP-glucose (R00289, EC 2.7.7.9). Catalysed by UTP--glucose-1-phosphate uridylyltransferase: sle_41020.

[GDP-Man biosynthesis, Fru-6P => GDP-Man (module M01000, complete in this genome)]
(1) D-Fructose 6-phosphate <=> D-Mannose 6-phosphate. D-Mannose 6-phosphate <=> D-Fructose 6-phosphate (R00772, EC 5.3.1.8). Catalysed by mannose-6-phosphate isomerase: sle_13990, sle_42560.
(2) D-Mannose 6-phosphate <=> D-Mannose 1-phosphate (R01818, EC 5.4.2.8). Catalysed by phosphomannomutase: sle_27610, sle_42530; mannose-1-phosphate guanylyltransferase / phosphomannomutase: sle_57100.
(3) D-Mannose 1-phosphate => GDP-mannose. GTP + D-Mannose 1-phosphate <=> Diphosphate + GDP-mannose (R00885, EC 2.7.7.13). Catalysed by mannose-1-phosphate guanylyltransferase: sle_42420; mannose-1-phosphate guanylyltransferase / phosphomannomutase: sle_57100.

[UDP-Gal biosynthesis, Gal => UDP-Gal (module M00554, complete in this genome)]
(1) alpha-D-Galactose => alpha-D-Galactose 1-phosphate. ATP + alpha-D-Galactose <=> ADP + alpha-D-Galactose 1-phosphate (R01092, EC 2.7.1.6). Catalysed by galactokinase: sle_41450.
(2) alpha-D-Galactose 1-phosphate => UDP-alpha-D-galactose. UDP-glucose + alpha-D-Galactose 1-phosphate <=> D-Glucose 1-phosphate + UDP-alpha-D-galactose (R00955, EC 2.7.7.12). Catalysed by UDPglucose--hexose-1-phosphate uridylyltransferase: sle_41430.

[GDP-L-Fuc biosynthesis, GDP-Man => GDP-L-Fuc (module M01016, complete in this genome)]
(1) GDP-mannose => GDP-4-dehydro-6-deoxy-D-mannose. GDP-mannose <=> GDP-4-dehydro-6-deoxy-D-mannose + H2O (R00888, EC 4.2.1.47). Catalysed by GDPmannose 4,6-dehydratase: sle_01830.
(2) GDP-4-dehydro-6-deoxy-D-mannose => GDP-L-fucose. GDP-L-fucose + NADP+ <=> GDP-4-dehydro-6-deoxy-D-mannose + NADPH + H+ (R05692, EC 1.1.1.271). Catalysed by GDP-L-fucose synthase: sle_01650.

[ADP-LDmanHep biosynthesis, sedoheptulose-7P => ADP-LDmanHep (module M00064, partly present)]
(1) Sedoheptulose 7-phosphate <=> D-glycero-beta-D-manno-Heptose 7-phosphate (R05645, EC 5.3.1.28). Catalysed by D-sedoheptulose 7-phosphate isomerase: sle_14920.
(2) D-glycero-beta-D-manno-Heptose 7-phosphate => D-glycero-beta-D-manno-Heptose 1,7-bisphosphate. ATP + D-glycero-beta-D-manno-Heptose 7-phosphate <=> ADP + D-glycero-beta-D-manno-Heptose 1,7-bisphosphate (R05646, EC 2.7.1.167). Catalysed by D-beta-D-heptose 7-phosphate kinase / D-beta-D-heptose 1-phosphate adenosyltransferase: sle_14910.
(3) D-glycero-beta-D-manno-Heptose 1,7-bisphosphate => D-glycero-beta-D-manno-Heptose 1-phosphate. D-glycero-beta-D-manno-Heptose 1,7-bisphosphate + H2O <=> D-glycero-beta-D-manno-Heptose 1-phosphate + Orthophosphate (R05647, EC 3.1.3.82). Catalysed by D-glycero-D-manno-heptose 1,7-bisphosphate phosphatase: sle_14960.
(4) D-glycero-beta-D-manno-Heptose 1-phosphate => ADP-D-glycero-beta-D-manno-heptose. ATP + D-glycero-beta-D-manno-Heptose 1-phosphate <=> Diphosphate + ADP-D-glycero-beta-D-manno-heptose (R05644, EC 2.7.7.70). Catalysed by D-beta-D-heptose 7-phosphate kinase / D-beta-D-heptose 1-phosphate adenosyltransferase: sle_14910.
(5) ADP-D-glycero-beta-D-manno-heptose => ADP-L-glycero-beta-D-manno-heptose. Reaction R05176. No gene is listed for this step.

[dTDP-L-megosamine biosynthesis (module M00800, partly present)]
(1) dTDP-4-oxo-6-deoxy-D-glucose => dTDP-3,4-dioxo-2,6-dideoxy-D-glucose. dTDP-4-oxo-6-deoxy-D-glucose <=> dTDP-3,4-dioxo-2,6-dideoxy-D-glucose + H2O (R05518, EC 4.2.1.159). Catalysed by dTDP-4-dehydro-6-deoxy-alpha-D-glucopyranose 2,3-dehydratase: sle_09630.
(2) dTDP-3,4-dioxo-2,6-dideoxy-D-glucose => dTDP-3-amino-2,3,6-trideoxy-4-keto-D-glucose. dTDP-3,4-dioxo-2,6-dideoxy-D-glucose + L-Glutamate <=> dTDP-3-amino-2,3,6-trideoxy-4-keto-D-glucose + 2-Oxoglutarate (R06631, EC 2.6.1.-). Catalysed by dTDP-3-amino-2,3,6-trideoxy-4-keto-D-glucose/dTDP-3-amino-3,4,6-trideoxy-alpha-D-glucose/dTDP-2,6-dideoxy-D-kanosamine transaminase: sle_09260.
(3) dTDP-3-amino-2,3,6-trideoxy-4-keto-D-glucose => dTDP-3-N,N-dimethylamino-2,3,6-trideoxy-4-keto-D-glucose. Reaction R11045. No gene is listed for this step.
(4) dTDP-3-N,N-dimethylamino-2,3,6-trideoxy-4-keto-D-glucose <=> dTDP-3-N,N-dimethylamino-4-oxo-2,3,6-trideoxy-L-allose (R11046, EC 5.1.3.-). Catalysed by 5-epimerase: sle_09270.
(5) dTDP-3-N,N-dimethylamino-4-oxo-2,3,6-trideoxy-L-allose => dTDP-L-megosamine. Reaction R11047. No gene is listed for this step.

[dTDP-L-Rha biosynthesis, Glc-1P => dTDP-L-Rha (module M00793, partly present)]
(1) D-Glucose 1-phosphate => dTDP-glucose. dTTP + D-Glucose 1-phosphate <=> Diphosphate + dTDP-glucose (R02328, EC 2.7.7.24). Catalysed by glucose-1-phosphate thymidylyltransferase: sle_09600.
(2) dTDP-glucose => dTDP-4-oxo-6-deoxy-D-glucose. dTDP-glucose <=> dTDP-4-oxo-6-deoxy-D-glucose + H2O (R06513, EC 4.2.1.46). Catalysed by dTDP-glucose 4,6-dehydratase: sle_05130, sle_09620, sle_14990, sle_65640.
(3) dTDP-4-oxo-6-deoxy-D-glucose => dTDP-4-dehydro-beta-L-rhamnose. Reaction R06514. No gene is listed for this step.
(4) dTDP-4-dehydro-beta-L-rhamnose => dTDP-L-rhamnose. Reaction R02777. No gene is listed for this step.

[GDP-DDmanHep biosynthesis, sedoheptulose-7P => GDP-DDmanHep (module M01028, partly present)]
(1) Sedoheptulose 7-phosphate <=> D-glycero-alpha-D-manno-Heptose 7-phosphate (R09769, EC 5.3.1.28). Catalysed by D-sedoheptulose 7-phosphate isomerase: sle_14920.
(2) D-glycero-alpha-D-manno-Heptose 7-phosphate => D-glycero-alpha-D-manno-Heptose 1,7-bisphosphate. Reaction R09770. No gene is listed for this step.
(3) D-glycero-alpha-D-manno-Heptose 1,7-bisphosphate => D-glycero-alpha-D-manno-Heptose 1-phosphate. D-glycero-alpha-D-manno-Heptose 1,7-bisphosphate + H2O <=> D-glycero-alpha-D-manno-Heptose 1-phosphate + Orthophosphate (R09771, EC 3.1.3.83). Catalysed by D-glycero-D-manno-heptose 1,7-bisphosphate phosphatase: sle_14960.
(4) D-glycero-alpha-D-manno-Heptose 1-phosphate => GDP-D-glycero-alpha-D-manno-heptose. Reaction R09772. No gene is listed for this step.

[Further reactions]
  N-Acetyl-D-mannosamine 6-phosphate => N-Acetylneuraminate 9-phosphate. N-Acetylneuraminate 9-phosphate + Orthophosphate <=> N-Acetyl-D-mannosamine 6-phosphate + Phosphoenolpyruvate + H2O (R04435, EC 2.5.1.56). Catalysed by N-acetylneuraminate synthase: sle_27930.
  dTDP-3-methyl-4-oxo-2,6-dideoxy-D-glucose <=> dTDP-3-methyl-4-oxo-2,6-dideoxy-L-allose (R08934, EC 5.1.3.-). Catalysed by 5-epimerase: sle_09270.
  dTDP-4-oxo-2,6-dideoxy-D-allose <=> dTDP-4-oxo-2,6-dideoxy-L-mannose (R06433, EC 5.1.3.-). Catalysed by 5-epimerase: sle_09270.
  UDP-N-acetyl-alpha-D-glucosamine => UDP-N-acetyl-2-amino-2-deoxy-D-glucuronate. UDP-N-acetyl-alpha-D-glucosamine + 2 NAD+ + H2O <=> UDP-N-acetyl-2-amino-2-deoxy-D-glucuronate + 2 NADH + 2 H+ (R00421, EC 1.1.1.136). Catalysed by UDP-N-acetyl-D-glucosamine dehydrogenase: sle_28990.
  dTDP-3-oxo-4,6-dideoxy-D-glucose => dTDP-3-amino-3,4,6-trideoxy-D-glucose. dTDP-3-oxo-4,6-dideoxy-D-glucose + L-Glutamate <=> dTDP-3-amino-3,4,6-trideoxy-D-glucose + 2-Oxoglutarate (R06426, EC 2.6.1.106). Catalysed by dTDP-3-amino-2,3,6-trideoxy-4-keto-D-glucose/dTDP-3-amino-3,4,6-trideoxy-alpha-D-glucose/dTDP-2,6-dideoxy-D-kanosamine transaminase: sle_09260.
  dTDP-3-oxo-2,6-dideoxy-D-glucose <=> dTDP-2,6-dideoxy-D-kanosamine (R08928). Catalysed by dTDP-3-amino-2,3,6-trideoxy-4-keto-D-glucose/dTDP-3-amino-3,4,6-trideoxy-alpha-D-glucose/dTDP-2,6-dideoxy-D-kanosamine transaminase: sle_09260.
  1,6-Anhydro-N-acetyl-beta-muramate => N-Acetylmuramic acid 6-phosphate. ATP + 1,6-Anhydro-N-acetyl-beta-muramate + H2O <=> ADP + N-Acetylmuramic acid 6-phosphate (R12755, EC 2.7.1.170). Catalysed by anhydro-N-acetylmuramic acid kinase: sle_11310.
  N-Acetyl-D-mannosamine => N-Acetylneuraminate. N-Acetylneuraminate + Orthophosphate <=> N-Acetyl-D-mannosamine + Phosphoenolpyruvate + H2O (R01804, EC 2.5.1.56). Catalysed by N-acetylneuraminate synthase: sle_27930.
  UDP-glucose => UDP-glucuronate. UDP-glucose + H2O + 2 NAD+ <=> UDP-glucuronate + 2 NADH + 2 H+ (R00286, EC 1.1.1.22). Catalysed by UDPglucose 6-dehydrogenase: sle_02160, sle_42240.
  UDP-glucose <=> UDP-alpha-D-galactose (R00291, EC 5.1.3.2). Catalysed by UDP-glucose 4-epimerase: sle_31670, sle_41440, sle_46460.
  dTDP-3-amino-2,3,6-trideoxy-C-methyl-D-erythro-hexopyranos-4-ulose <=> dTDP-L-4-oxovancosamine (R06628, EC 5.1.3.-). Catalysed by 5-epimerase: sle_09270.
  dTDP-3-amino-2,3,6-trideoxy-4-keto-D-glucose <=> dTDP-3-amino-4-oxo-2,3,6-trideoxy-L-allose (R11138). Catalysed by 5-epimerase: sle_09270.
  D-Glucose 1-phosphate => ADP-glucose. ATP + D-Glucose 1-phosphate <=> Diphosphate + ADP-glucose (R00948, EC 2.7.7.27). Catalysed by glucose-1-phosphate adenylyltransferase: sle_07310.
  alpha-D-Glucose 6-phosphate <=> D-Fructose 6-phosphate (R13199, EC 5.3.1.9). Catalysed by glucose-6-phosphate isomerase: sle_11640, sle_51990.
  D-Fructose => D-Fructose 6-phosphate. ATP + D-Fructose <=> ADP + D-Fructose 6-phosphate (R00760, EC 2.7.1.4). Catalysed by fructokinase: sle_51860.

[Modules complete in this genome]
  UDP-Glc biosynthesis, Glc => UDP-Glc (M00549)
  UDP-Gal biosynthesis, Gal => UDP-Gal (M00554)
  UDP-GlcNAc biosynthesis, prokaryotes, Fru-6P => UDP-GlcNAc (M00909)
  UDP-MurNAc biosynthesis, Fru-6P => UDP-MurNAc (M00995)
  GDP-L-Fuc biosynthesis, GDP-Man => GDP-L-Fuc (M01016)
  GDP-Man biosynthesis, Fru-6P => GDP-Man (M01000)
